AGORA2 Escherichia coli APEC O78: Galactose metabolism
Organism: Escherichia coli APEC O78
15 reactions and 20 genes.

- 6-Phospho-D-galactose <=> D-Tagatose 6-phosphate in the cytosol. galactose-6-phosphate isomerase (EC 5.3.1.26), encoded by APECO78_RS03890 or WP_000151734.1.
- Galactitol 1-phosphate + NAD+ <=> H+ + NADH + D-Tagatose 6-phosphate in the cytosol. Galactitol-1-phosphate dehydrogenase (EC 1.1.1.251), encoded by (WP_000844208.1 or APECO78_RS14755) or (APECO78_RS14755 or WP_000844208.1).
- D-Galactonate => 2-Dehydro-3-deoxy-D-galactonate + H2O in the cytosol. galactonate dehydratase (EC 4.2.1.6), encoded by APECO78_RS23185 or APECO78_RS23185.
- 2-Dehydro-3-deoxy-D-galactonate + ATP => 2-Dehydro-3-deoxy-D-galactonate 6-phosphate + ADP + H+ in the cytosol. 2-dehydro-3-deoxygalactonokinase (EC 2.7.1.58), encoded by APECO78_RS23195.
- 2-Dehydro-3-deoxy-D-galactonate 6-phosphate <=> Glyceraldehyde 3-phosphate + Pyruvate in the cytosol. 2-dehydro-3-deoxy-6-phosphogalactonate aldolase (EC 4.1.2.21), encoded by APECO78_RS23190 or APECO78_RS19890.
- D-Tagatose 1,6-biphosphate <=> Dihydroxyacetone phosphate + Glyceraldehyde 3-phosphate in the cytosol. Tagatose-bisphosphate aldolase (EC 4.1.2.40), encoded by APECO78_RS20310.
- Galactitol 1-phosphate + NAD+ <=> L-Tagatose 6-phosphate + NADH in the cytosol. galactitol-1-phosphate:NAD+ oxidoreductase, encoded by WP_000844208.1 or APECO78_RS14755.
- 3-Ketolactose + H2O <=> 3-Keto-beta-D-galactose + beta D-glucose in the cytosol. 3-Ketolactose galactohydrolase, encoded by APECO78_RS05430.
- H2O + Lactose => D-Galactose + D-glucose in the cytosol. b-galactosidase (EC 3.2.1.23), encoded by APECO78_RS05430 or APECO78_RS05430.
- ATP + D-Galactose => ADP + D-galactopyranose 1-phosphate + H+ in the cytosol. Galactokinase (EC 2.7.1.6), encoded by APECO78_RS07575 or WP_000053419.1.
- D-galactopyranose 1-phosphate + H+ + UTP <=> Diphosphate + UDP-D-galactose(2-) in the cytosol. Galactose-1-Phosphate Uridylyltransferase (EC 2.7.7.10, 2.7.7.64), encoded by APECO78_RS07580 or WP_000191508.1.
- UDPglucose <=> UDP-D-galactose(2-) in the cytosol. UDPglucose 4-Epimerase (EC 5.1.3.2), encoded by APECO78_RS07585 or WP_001265438.1.
- D-galactopyranose 1-phosphate + UDPglucose <=> D-Glucose 1-phosphate + UDP-D-galactose(2-) in the cytosol. UDPglucose-Hexose-1-Phosphate Uridylyltransferase (EC 2.7.7.12), no gene assigned.
- D-Glucose 1-phosphate + H+ + UTP <=> Diphosphate + UDPglucose in the cytosol. UTP-Glucose-1-Phosphate Uridylyltransferase (EC 2.7.7.9), encoded by APECO78_RS14525 or APECO78_RS10480 or WP_000718995.1.
- 1,4-Lactone + H2O <=> 4-Hydroxyacid + H+ in the cytosol. 1,4-Lactone hydroxyacylhydrolase, encoded by WP_000635545.1.

Genes: APECO78_RS23195, APECO78_RS23190, APECO78_RS19890, APECO78_RS03890, WP_000151734.1, APECO78_RS23185, APECO78_RS07575, WP_000053419.1, APECO78_RS07580, WP_000191508.1, APECO78_RS14525, APECO78_RS10480, WP_000718995.1, WP_000844208.1, APECO78_RS14755, APECO78_RS05430, WP_000635545.1, APECO78_RS20310, APECO78_RS07585, WP_001265438.1